Benzoate degradation in Peptoniphilus grossensis ph5
Subsystem of 1118057.3 (emmamglass/ProbioticsAndWomensHealth), a genome-scale metabolic model of Peptoniphilus grossensis ph5. It holds 5 reactions and 6 genes.
The model file names no subsystems; reactions are grouped by the subsystem or pathway that their identifiers have in BiGG, VMH, KEGG or MetaCyc, so a group may be only a fragment of its pathway.
Identifiers like chm:B842_10200 are KEGG genes, often of other species, which seem to stand in for this genome's matching genes.

reaction | equation | compartment | EC | gene rule | PMID
rxn15641_c: 2,5-Dihydro-5-oxofuran-2-acetate lyase (decyclizing) | cis,cis-Muconate + H+ <-> (+)-Muconolactone | cytosol | 5.5.1.1 | chm:B842_10200 or aak:AA2016_5619 | -
rxn02144_c: 4-Carboxymethylbut-3-en-4-olide enol-lactonohydrolase | 3-oxoadipate-enol-lactone + H2O <-> 3-Oxoadipate + H+ | cytosol | 3.1.1.24 | psyt:DSAG12_01232 | -
rxn19825_c: Glutaconyl Coenzyme A Decarboxylase | Glutaconyl-1-CoA + H+ -> CO2 + Crotonyl-CoA | cytosol | 4.1.1.70, 7.2.4.e | phar:NCTC13077_00176 | -
rxn02980_c: 2-Pyrone-4,6-dicarboxylate lactonohydrolase | 2-Pyrone-4,6-dicarboxylate + H2O <-> 4-Carboxy-2-hydroxyhexa-2,4-dienedioate + H+ | cytosol | 3.1.1.57 | gmr:GmarT_08140 | -
rxn34632_c: (S)-3-Hydroxybutanoyl-CoA:NADP+ oxidoreductase | NADPH + H+ + Acetoacetyl-CoA <-> (S)-3-Hydroxybutyryl-CoA + NADP | cytosol | 1.1.1.157 | phar:NCTC13077_00447 | -

Genes: chm:B842_10200, aak:AA2016_5619, psyt:DSAG12_01232, phar:NCTC13077_00176, gmr:GmarT_08140, phar:NCTC13077_00447